A KEGG organism pathway
Organism: Nasonia vitripennis (jewel wasp) (Eukaryotes > Animals > Insects > Hymenoptera)
Derived from the reference map by orthology, which does not show that the pathway is active here.

Reaction sequence 1
(1) Oxaloacetate + Acetyl-CoA => Citrate. Citrate + CoA <=> Acetyl-CoA + H2O + Oxaloacetate (R00351, EC 2.3.3.1). Catalysed by citrate synthase: kdn (100120485), 100122801.
(2) Citrate => Isocitrate. Citrate <=> cis-Aconitate + H2O (R01325, EC 4.2.1.3). Catalysed by aconitate hydratase: 100123267, 100124130. Then: Isocitrate <=> cis-Aconitate + H2O (R01900, EC 4.2.1.3). Catalysed by aconitate hydratase: 100123267, 100124130. Alternatively: Citrate <=> Isocitrate (R01324, EC 4.2.1.3). Catalysed by aconitate hydratase: 100123267, 100124130.
(3) Isocitrate => 2-Oxoglutarate. Isocitrate + NADP+ <=> Oxalosuccinate + NADPH + H+ (R01899, EC 1.1.1.42). Catalysed by isocitrate dehydrogenase: Idh (100122999). Then: Oxalosuccinate <=> 2-Oxoglutarate + CO2 (R00268, EC 1.1.1.42). Catalysed by isocitrate dehydrogenase: Idh. Alternatively: Isocitrate + NADP+ <=> 2-Oxoglutarate + CO2 + NADPH + H+ (R00267, EC 1.1.1.42). Catalysed by isocitrate dehydrogenase: Idh. Alternatively: Isocitrate + NAD+ <=> 2-Oxoglutarate + CO2 + NADH + H+ (R00709, EC 1.1.1.41). Catalysed by isocitrate dehydrogenase (NAD+): 100114279, Idh3a (100115212), Idh3g (100115918), Idh3b (100123725).

Further reactions
- 3-Methyl-2-oxobutanoic acid <=> L-Valine. L-Valine + 2-Oxoglutarate <=> 3-Methyl-2-oxobutanoic acid + L-Glutamate (R01214, EC 2.6.1.42). Catalysed by branched-chain amino acid aminotransferase: Bcat (100117605).
- (S)-3-Methyl-2-oxopentanoic acid <=> L-Isoleucine. L-Isoleucine + 2-Oxoglutarate <=> (S)-3-Methyl-2-oxopentanoic acid + L-Glutamate (R02199, EC 2.6.1.42). Catalysed by branched-chain amino acid aminotransferase: Bcat.
- N-Acetylornithine => L-Ornithine. N-Acetylornithine + H2O <=> Acetate + L-Ornithine (R00669, EC 3.5.1.14). Catalysed by aminoacylase: 100114283.
- 2-Oxoglutarate <=> L-Glutamate. L-Alanine + 2-Oxoglutarate <=> Pyruvate + L-Glutamate (R00258, EC 2.6.1.2). Catalysed by alanine transaminase: 100116238.
- Links 2-Oxoglutarate + L-Phenylalanine and L-Glutamate + Phenylpyruvate. L-Phenylalanine + 2-Oxoglutarate <=> Phenylpyruvate + L-Glutamate (R00694, EC 2.6.1.1). Catalysed by aspartate aminotransferase, cytoplasmic: Got1 (100120655); aspartate aminotransferase, mitochondrial: Got2 (100122229).
- Links 2-Oxoglutarate + L-Tyrosine and L-Glutamate + 3-(4-Hydroxyphenyl)pyruvate. L-Tyrosine + 2-Oxoglutarate <=> 3-(4-Hydroxyphenyl)pyruvate + L-Glutamate (R00734, EC 2.6.1.1). Catalysed by aspartate aminotransferase, cytoplasmic: Got1; aspartate aminotransferase, mitochondrial: Got2.
- 2-Oxoglutarate => Succinyl-CoA. 2-Oxoglutarate + CoA + NAD+ <=> Succinyl-CoA + CO2 + NADH + H+ (R08549, EC 1.2.1.105). Catalysed by 2-oxoglutarate dehydrogenase E1 component: 100115561, Nc73EF (100123494); dihydrolipoyl dehydrogenase: 100118709; 2-oxoglutarate dehydrogenase E2 component (dihydrolipoamide succinyltransferase): 100120735.
- 2-Oxoadipate => Glutaryl-CoA. 2-Oxoadipate + CoA + NAD+ <=> Glutaryl-CoA + CO2 + NADH + H+ (R01933, EC 1.2.1.-). Catalysed by dihydrolipoyl dehydrogenase: 100118709; 2-oxoglutarate dehydrogenase E2 component (dihydrolipoamide succinyltransferase): 100120735; 2-oxoadipate dehydrogenase E1 component: 100123741.
- 2-Oxoadipate <=> L-2-Aminoadipate. L-2-Aminoadipate + 2-Oxoglutarate <=> 2-Oxoadipate + L-Glutamate (R01939, EC 2.6.1.39). Catalysed by kynurenine/2-aminoadipate aminotransferase: 100120227, 100122641.
- Pyruvate => Acetyl-CoA. Pyruvate + CoA + NAD+ <=> Acetyl-CoA + CO2 + NADH + H+ (R00209, EC 1.2.1.104). Catalysed by pyruvate dehydrogenase E1 component subunit alpha: 100118113, 100121105; pyruvate dehydrogenase E1 component subunit beta: 100120848, Pdhb (100120996); dihydrolipoyl dehydrogenase: 100118709; pyruvate dehydrogenase E2 component (dihydrolipoyllysine-residue acetyltransferase): 100117650, muc (100122952).
- 3-Methyl-2-oxobutanoic acid => 2-Methylpropanoyl-CoA. 3-Methyl-2-oxobutanoic acid + CoA + NAD+ <=> 2-Methylpropanoyl-CoA + CO2 + NADH + H+ (R01210, EC 1.2.1.25). Catalysed by 2-oxoisovalerate dehydrogenase E1 component subunit alpha: 100116926, 100123532; 2-oxoisovalerate dehydrogenase E1 component subunit beta: BckdhB (100119698); dihydrolipoyl dehydrogenase: 100118709; 2-oxoisovalerate dehydrogenase E2 component (dihydrolipoyl transacylase): Dbct (100122501).
- 2-Oxobutanoate <=> (S)-2-Aminobutanoate. (S)-2-Aminobutanoate + 2-Oxoglutarate <=> 2-Oxobutanoate + L-Glutamate (R10991, EC 2.6.1.42). Catalysed by branched-chain amino acid aminotransferase: Bcat.
- 2-Oxobutanoate <=> (S)-2-Aminobutanoate. L-Alanine + 2-Oxobutanoate <=> Pyruvate + (S)-2-Aminobutanoate (R10992, EC 2.6.1.44). Catalysed by alanine-glyoxylate transaminase / (R)-3-amino-2-methylpropionate-pyruvate transaminase: 100123739.
- (S)-3-Methyl-2-oxopentanoic acid => (S)-2-Methylbutanoyl-CoA. (S)-3-Methyl-2-oxopentanoic acid + CoA + NAD+ <=> (S)-2-Methylbutanoyl-CoA + CO2 + NADH + H+ (R03171, EC 1.2.1.25). Catalysed by 2-oxoisovalerate dehydrogenase E1 component subunit alpha: 100116926, 100123532; 2-oxoisovalerate dehydrogenase E1 component subunit beta: BckdhB; dihydrolipoyl dehydrogenase: 100118709; 2-oxoisovalerate dehydrogenase E2 component (dihydrolipoyl transacylase): Dbct.
- Oxaloacetate <=> L-Aspartate. L-Aspartate + 2-Oxoglutarate <=> Oxaloacetate + L-Glutamate (R00355, EC 2.6.1.1). Catalysed by aspartate aminotransferase, cytoplasmic: Got1; aspartate aminotransferase, mitochondrial: Got2.
- 4-Methyl-2-oxopentanoate <=> L-Leucine. L-Leucine + 2-Oxoglutarate <=> 4-Methyl-2-oxopentanoate + L-Glutamate (R01090, EC 2.6.1.42). Catalysed by branched-chain amino acid aminotransferase: Bcat.
- 4-Methyl-2-oxopentanoate => 3-Methylbutanoyl-CoA. 4-Methyl-2-oxopentanoate + CoA + NAD+ <=> 3-Methylbutanoyl-CoA + CO2 + NADH + H+ (R01651, EC 1.2.1.25). Catalysed by 2-oxoisovalerate dehydrogenase E1 component subunit alpha: 100116926, 100123532; 2-oxoisovalerate dehydrogenase E1 component subunit beta: BckdhB; dihydrolipoyl dehydrogenase: 100118709; 2-oxoisovalerate dehydrogenase E2 component (dihydrolipoyl transacylase): Dbct.
- L-Alanine <=> Pyruvate. L-Alanine + Glyoxylate <=> Pyruvate + Glycine (R00369, EC 2.6.1.44). Catalysed by alanine-glyoxylate transaminase / (R)-3-amino-2-methylpropionate-pyruvate transaminase: 100123739; alanine-glyoxylate transaminase / serine-glyoxylate transaminase / serine-pyruvate transaminase: Agxt (100114599), 103316660.
- Links 2-Oxo-5-methylthiopentanoic acid and Homomethionine. 2-Oxo-5-methylthiopentanoic acid + L-Amino acid <=> Homomethionine + 2-Oxo acid (R08622, EC 2.6.1.-). Catalysed by branched-chain amino acid aminotransferase: Bcat.
- Links 2-Oxo-6-methylthiohexanoic acid and Dihomomethionine. 2-Oxo-6-methylthiohexanoic acid + L-Amino acid <=> Dihomomethionine + 2-Oxo acid (R08626, EC 2.6.1.-). Catalysed by branched-chain amino acid aminotransferase: Bcat.

This pathway is 2-Oxocarboxylic acid metabolism - Nasonia vitripennis (jewel wasp).
KEGG pathway nvi01210
Class: Pathway map

Modules complete in this genome
- Citrate cycle, first carbon oxidation, oxaloacetate => 2-oxoglutarate (M00010)
- Citrate cycle, second carbon oxidation, 2-oxoglutarate => oxaloacetate (M00011)
- Pyruvate oxidation, pyruvate => acetyl-CoA (M00307)
